PEP-dependent transporter in an organism or community that the file does not name
Subsystem of GCF_902652195.1 (pascalaldo/bigg_models_data), a genome-scale metabolic model of an organism or community that the file does not name. It holds 6 reactions and 25 genes.
The model file names no subsystems; reactions are grouped by the subsystem or pathway that their identifiers have in BiGG, VMH, KEGG or MetaCyc, so a group may be only a fragment of its pathway.

1. CELLBpts_2
   Cellobiose [extracellular space] + 2 H+ [cytosol] + Phosphoenolpyruvate [cytosol] -> Cellobiose 6 phosphate C12H21O14P [cytosol] + Pyruvate [cytosol]
   Genes: CLOINNGCF_902652195_01245 or (CLOINNGCF_902652195_03990 and CLOINNGCF_902652195_19365) or (CLOINNGCF_902652195_01245 and CLOINNGCF_902652195_01255 and CLOINNGCF_902652195_14485) or (CLOINNGCF_902652195_02310 and CLOINNGCF_902652195_02315 and CLOINNGCF_902652195_16835) or (CLOINNGCF_902652195_03985 and CLOINNGCF_902652195_10285 and CLOINNGCF_902652195_10325)

2. DACHpts
   Diacetylchitobiose [extracellular space] + Phosphoenolpyruvate [cytosol] -> Diacetylchitobiose-6-phosphate [cytosol] + Pyruvate [cytosol]
   Genes: CLOINNGCF_902652195_19575 and CLOINNGCF_902652195_19580 and CLOINNGCF_902652195_19585

3. FUCpts
   L-fuculose [extracellular space] + Phosphoenolpyruvate [cytosol] -> L-Fuculose 1-phosphate [cytosol] + Pyruvate [cytosol]

4. GLCADpts
   Alpha D-glucose [extracellular space] + Phosphoenolpyruvate [cytosol] -> Alpha-D-glucose 6 phosphate [cytosol] + Pyruvate [cytosol]
   Genes: CLOINNGCF_902652195_01330 or CLOINNGCF_902652195_10590 or CLOINNGCF_902652195_18820 or CLOINNGCF_902652195_18835 or (CLOINNGCF_902652195_01320 and CLOINNGCF_902652195_01705)

5. D-sorbitol transport via PEP:Pyr PTS
   Phosphoenolpyruvate [cytosol] + D-Sorbitol [extracellular space] -> Pyruvate [cytosol] + D-Sorbitol 6-phosphate [cytosol]
   Genes: CLOINNGCF_902652195_21045 or CLOINNGCF_902652195_21075 or (CLOINNGCF_902652195_02815 and CLOINNGCF_902652195_13865)

6. TGTpts
   Phosphoenolpyruvate [cytosol] + Tagatose [extracellular space] -> Pyruvate [cytosol] + D-Tagatose 6-phosphate [cytosol]
   Genes: CLOINNGCF_902652195_09415

Genes: CLOINNGCF_902652195_01245, CLOINNGCF_902652195_03990, CLOINNGCF_902652195_19365, CLOINNGCF_902652195_01255, CLOINNGCF_902652195_14485, CLOINNGCF_902652195_02310, CLOINNGCF_902652195_02315, CLOINNGCF_902652195_16835, CLOINNGCF_902652195_03985, CLOINNGCF_902652195_10285, CLOINNGCF_902652195_10325, CLOINNGCF_902652195_19575, CLOINNGCF_902652195_19580, CLOINNGCF_902652195_19585, CLOINNGCF_902652195_01330, CLOINNGCF_902652195_10590, CLOINNGCF_902652195_18820, CLOINNGCF_902652195_18835, CLOINNGCF_902652195_01320, CLOINNGCF_902652195_01705, CLOINNGCF_902652195_21045, CLOINNGCF_902652195_21075, CLOINNGCF_902652195_02815, CLOINNGCF_902652195_13865, CLOINNGCF_902652195_09415